Reactions with no subsystem in Syntrophothermus lipocalidus DSM 12680 (part 1 of 2)
Subsystem of KBase model GCF_000092405.1, a genome-scale metabolic model of Syntrophothermus lipocalidus DSM 12680. It holds 213 reactions and 157 genes.

- ATP + CoA + fa6 => PPi + AMP + fa6coa in the cytosol. FACOAL160(ISO) (EC 6.2.1.3), encoded by SLIP_RS02305 and SLIP_RS02840 and SLIP_RS08385.
- fa6coa + 1-isohexadecanoyl-sn-glycerol 3-phosphate => CoA + H+ + 1,2-diisohexadecanoyl-sn-glycerol 3-phosphate in the cytosol. isohexadecanoyl-1-acylglycerol-3-phosphate O-acyltransferase (EC 2.3.1.51), encoded by SLIP_RS07365.
- CTP + 1,2-diisohexadecanoyl-sn-glycerol 3-phosphate <=> PPi + H+ + CDP-1,2-diisohexadecanoylglycerol in the cytosol. isohexadecanoyl-phosphatidate cytidylyltransferase (EC 2.7.7.41), encoded by SLIP_RS04890.
- L-Serine + CDP-1,2-diisohexadecanoylglycerol => CMP + 2 H+ + Diisohexadecanoylphosphatidylserine in the cytosol. isohexadecanoyl-CDPdiacylglycerol-serine O-phosphatidyltransferase (EC 2.7.8.8), encoded by SLIP_RS05420.
- 2 H+ + Diisohexadecanoylphosphatidylserine <=> CO2 + Diisohexadecanoylphosphatidylethanolamine in the cytosol. isohexadecanoyl-phosphatidylserine decarboxylase (EC 4.1.1.65), encoded by SLIP_RS05415.
- Glycerol-3-phosphate + CDP-1,2-diisohexadecanoylglycerol <=> CMP + Diisohexadecanoylphosphatidylglycerophosphate in the cytosol. isohexadecanoyl-CDPdiacylglycerol:sn-glycerol-3-phosphate 3-phosphatidyltransferase (EC 2.7.8.5), encoded by SLIP_RS05150.
- ATP + 1,2-Diisohexadecanoyl-sn-glycerol <=> ADP + 1,2-diisohexadecanoyl-sn-glycerol 3-phosphate in the cytosol. isohexadecanoyl-Diacylglycerol kinase (EC 2.7.1.107), encoded by SLIP_RS08130.
- Glycerol-3-phosphate + fa6coa => CoA + 1-isohexadecanoyl-sn-glycerol 3-phosphate in the cytosol. isohexadecanoyl-glycerol-3-phosphate O-acyltransferase (EC 2.3.1.15), encoded by SLIP_RS07300 and SLIP_RS06390.
- CoA + 2 H+ + 14-methyl-pentadecanoyl-ACP <=> fa6coa + ACP in the cytosol. 14-methyl-pentadecanoyl-ACP:[acyl-carrier-protein] transferase (EC 2.3.1.0), encoded by SLIP_RS07180.
- CoA + Myristoyl-ACP <=> Myristoyl-CoA + ACP in the cytosol. [Acyl-carrier-protein] acetyltransferase, encoded by SLIP_RS07180.
- Glycerol-3-phosphate + Myristoyl-CoA => CoA + 1-tetradecanoyl-sn-glycerol 3-phosphate in the cytosol. myristoyl-glycerol-3-phosphate O-acyltransferase (EC 2.3.1.15), encoded by SLIP_RS07300 and SLIP_RS06390.
- H+ + Myristoyl-CoA + 1-tetradecanoyl-sn-glycerol 3-phosphate => CoA + 1,2-ditetradecanoyl-sn-glycerol 3-phosphate in the cytosol. myristoyl-1-acylglycerol-3-phosphate O-acyltransferase (EC 2.3.1.51), encoded by SLIP_RS07365.
- CoA + H+ + Octodecanoyl-ACP <=> strcoa + ACP in the cytosol. stearyl-ACP:[acyl-carrier-protein] transferase (EC 2.3.1.3), encoded by SLIP_RS07180.
- H+ + strcoa + 1-octadecanoyl-sn-glycerol 3-phosphate => CoA + 1,2-dioctadecanoyl-sn-glycerol 3-phosphate in the cytosol. stearoyl-1-acylglycerol-3-phosphate O-acyltransferase (EC 2.3.1.51), encoded by SLIP_RS07365.
- CoA + 2 H+ + 13-methyl-tetra-decanoyl-ACP <=> fa3coa + ACP in the cytosol. 13-methyl-tetra-decanoyl-ACP:[acyl-carrier-protein] transferase (EC 2.3.1.0), encoded by SLIP_RS07180.
- Glycerol-3-phosphate + fa3coa => CoA + 1-isopentadecanoyl-sn-glycerol 3-phosphate in the cytosol. isopentadecanoyl-glycerol-3-phosphate O-acyltransferase (EC 2.3.1.15), encoded by SLIP_RS07300 and SLIP_RS06390.
- fa3coa + 1-isopentadecanoyl-sn-glycerol 3-phosphate => CoA + H+ + 1,2-diisopentadecanoyl-sn-glycerol 3-phosphate in the cytosol. isopentadecanoyl-1-acylglycerol-3-phosphate O-acyltransferase (EC 2.3.1.51), encoded by SLIP_RS07365.
- ATP + 1,2-Diisopentadecanoyl-sn-glycerol <=> ADP + 1,2-diisopentadecanoyl-sn-glycerol 3-phosphate in the cytosol. isopentadecanoyl-Diacylglycerol kinase (EC 2.7.1.107), encoded by SLIP_RS08130.
- CTP + 1,2-diisopentadecanoyl-sn-glycerol 3-phosphate <=> PPi + H+ + CDP-1,2-diisopentadecanoylglycerol in the cytosol. isopentadecanoyl-phosphatidate cytidylyltransferase (EC 2.7.7.41), encoded by SLIP_RS04890.
- Glycerol-3-phosphate + CDP-1,2-diisopentadecanoylglycerol <=> CMP + Diisopentadecanoylphosphatidylglycerophosphate in the cytosol. isopentadecanoyl-CDPdiacylglycerol:sn-glycerol-3-phosphate 3-phosphatidyltransferase (EC 2.7.8.5), encoded by SLIP_RS05150.
- L-Serine + CDP-1,2-diisopentadecanoylglycerol => CMP + 2 H+ + Diisopentadecanoylphosphatidylserine in the cytosol. isopentadecanoyl-CDPdiacylglycerol-serine O-phosphatidyltransferase (EC 2.7.8.8), encoded by SLIP_RS05420.
- 2 H+ + Diisopentadecanoylphosphatidylserine <=> CO2 + Diisopentadecanoylphosphatidylethanolamine in the cytosol. isopentadecanoyl-phosphatidylserine decarboxylase (EC 4.1.1.65), encoded by SLIP_RS05415.
- 2-Methylbutyryl-CoA + ACP <=> CoA + H+ + 2-methylbutyryl-ACP in the cytosol. 2-methylbutanoyl-CoA:[acyl-carrier-protein] transferase (EC 2.3.1.0), encoded by SLIP_RS07180.
- Malonyl-acyl-carrierprotein- + 2-methylbutyryl-ACP => CO2 + ACP + 4-methyl-3-oxo-hexanoyl-ACP in the cytosol. 4-methyl-3-oxo-hexanoyl-ACP:malonyl-[acyl-carrier-protein] C-acyltransferase (decarboxylating) (EC 2.3.1.0), encoded by SLIP_RS07165 and SLIP_RS07190.
- Isobutyryl-CoA + ACP <=> CoA + H+ + isobutyryl-ACP in the cytosol. 2-methylpropionyl-CoA:[acyl-carrier-protein] transferase (EC 2.3.1.0), encoded by SLIP_RS07180.
- Malonyl-acyl-carrierprotein- + isobutyryl-ACP => CO2 + ACP + 4-methyl-3-oxo-pentanoyl-ACP in the cytosol. 2-methylpropionyl-ACP:malonyl-[acyl-carrier-protein] C-acyltransferase (decarboxylating) (EC 2.3.1.0), encoded by SLIP_RS07165 and SLIP_RS07190.
- CoA + 2 H+ + 14-methyl-hexa-decanoyl-ACP <=> fa12coa + ACP in the cytosol. 14-methyl-hexa-decanoyl-ACP:[acyl-carrier-protein] transferase (EC 2.3.1.0), encoded by SLIP_RS07180.
- fa12coa + 1-anteisoheptadecanoyl-sn-glycerol 3-phosphate => CoA + H+ + 1,2-dianteisoheptadecanoyl-sn-glycerol 3-phosphate in the cytosol. anteisoheptadecanoyl-1-acylglycerol-3-phosphate O-acyltransferase (EC 2.3.1.51), encoded by SLIP_RS07365.
- ATP + 1,2-Dianteisoheptadecanoyl-sn-glycerol <=> ADP + 1,2-dianteisoheptadecanoyl-sn-glycerol 3-phosphate in the cytosol. anteisoheptadecanoyl-Diacylglycerol kinase (EC 2.7.1.107), encoded by SLIP_RS08130.
- CTP + 1,2-dianteisoheptadecanoyl-sn-glycerol 3-phosphate <=> PPi + H+ + CDP-1,2-dianteisoheptadecanoylglycerol in the cytosol. anteisoheptadecanoyl-phosphatidate cytidylyltransferase (EC 2.7.7.41), encoded by SLIP_RS04890.
- L-Serine + CDP-1,2-dianteisoheptadecanoylglycerol => CMP + 2 H+ + Dianteisoheptadecanoylphosphatidylserine in the cytosol. anteisoheptadecanoyl-CDPdiacylglycerol-serine O-phosphatidyltransferase (EC 2.7.8.8), encoded by SLIP_RS05420.
- 2 H+ + Dianteisoheptadecanoylphosphatidylserine <=> CO2 + Dianteisoheptadecanoylphosphatidylethanolamine in the cytosol. anteisoheptadecanoyl-phosphatidylserine decarboxylase (EC 4.1.1.65), encoded by SLIP_RS05415.
- 41.2914 ATP + 0.00793966 NAD + 0.00793966 NADP + 0.00793966 CoA + 0.00793966 FAD + 0.00793966 Pyridoxal phosphate + 0.00793966 S-Adenosyl-L-methionine + 0.261005 L-Glutamate + 0.00793966 Heme + 0.00793966 Mn2+ + 0.409331 Glycine + 0.00793966 Zn2+ + 0.267561 L-Alanine + 0.0424026 GTP + 0.323695 L-Lysine + 0.148326 L-Aspartate + 0.00793966 GSH + 0.00793966 Sulfate + 0.193398 L-Arginine + 0.0261242 CTP + 0.261005 L-Glutamine + 0.216753 L-Serine + 0.00793966 TPP + 0.00793966 Cu2+ + 0.113498 L-Methionine + 0.0282247 UTP + 0.00793966 Ca2+ + 0.0544956 L-Tryptophan + 0.176189 L-Phenylalanine + 41.257 H+ + 0.11104 L-Tyrosine + 0.056954 L-Cysteine + 0.00793966 Tetrahydrofolate + 0.00793966 Cl- + 0.34746 L-Leucine + 0.0131678 dATP + 0.00793966 Putrescine + 0.0819482 L-Histidine + 0.161028 L-Proline + 0.148326 L-Asparagine + 0.00793966 Co2+ + 0.307716 L-Valine + 0.186842 L-Threonine + 0.00793966 Calomide + 0.00793966 10-Formyltetrahydrofolate + 0.00793966 K+ + 0.00793966 Riboflavin + 0.0137053 dGTP + 0.00793966 Mg + 0.00793966 Spermidine + 0.270429 L-Isoleucine + 0.00793966 5-Methyltetrahydrofolate + 0.0137053 dCTP + 0.0131678 TTP + 0.00793966 Siroheme + 0.00180606 Bactoprenyl diphosphate + 0.00793966 Fe2+ + 0.00793966 fe3 + 0.00180606 tcam + 0.00793966 ACP + 0.00793966 2-Demethylmenaquinone 8 + 0.00793966 Menaquinone 8 + 0.00858713 phosphatidylethanolamine dioctadecanoyl + 0.00858713 Phosphatidylglycerol dioctadecanoyl + 0.00793966 Ubiquinone-8 + 0.00180606 Peptidoglycan polymer (n subunits) + 0.00180606 glycerol teichoic acid (n=45), linked, unsubstituted + 0.00180606 glycerol teichoic acid (n=45), linked, D-ala substituted + 0.00180606 glycerol teichoic acid (n=45), linked, glucose substituted + 0.00858713 Diisoheptadecanoylphosphatidylethanolamine + 0.00858713 Dianteisoheptadecanoylphosphatidylethanolamine + 0.00858713 Diisoheptadecanoylphosphatidylglycerol + 0.00858713 Dianteisoheptadecanoylphosphatidylglycerol + 0.00180606 Stearoyllipoteichoic acid (n=24), linked, unsubstituted + 0.00180606 Isoheptadecanoyllipoteichoic acid (n=24), linked, unsubstituted + 0.00180606 Anteisoheptadecanoyllipoteichoic acid (n=24), linked, unsubstituted + 0.00180606 Stearoyllipoteichoic acid (n=24), linked, glucose substituted + 0.00180606 Isoheptadecanoyllipoteichoic acid (n=24), linked, glucose substituted + 0.00180606 Anteisoheptadecanoyllipoteichoic acid (n=24), linked, glucose substituted + 0.00180606 Stearoyllipoteichoic acid (n=24), linked, N-acetyl-D-glucosamine + 0.00180606 Isoheptadecanoyllipoteichoic acid (n=24), linked, N-acetyl-D-glucosamine + 0.00180606 Anteisoheptadecanoyllipoteichoic acid (n=24), linked, N-acetyl-D-glucosamine + 0.00180606 Stearoyllipoteichoic acid (n=24), linked, D-alanine substituted + 0.00180606 Isoheptadecanoyllipoteichoic acid (n=24), linked, D-alanine substituted + 0.00180606 Anteisoheptadecanoyllipoteichoic acid (n=24), linked, D-alanine substituted + 0.00858713 Stearoylcardiolipin (B. subtilis) + 0.00858713 Isoheptadecanoylcardiolipin (B. subtilis) + 0.00858713 Anteisoheptadecanoylcardiolipin (B. subtilis) + Protein biosynthesis + DNA replication + RNA transcription => 45.354 H2O + 41.257 ADP + 41.2491 Phosphate + 0.184892 PPi + 0.00793966 Dimethylbenzimidazole + 0.00793966 Cobinamide + Biomass + 0.00793966 apo-ACP + 0.00722423 Peptidoglycan polymer (n-1 subunits) in the cytosol. GramPositiveBiomass auto biomass, no gene assigned.
- Undecaprenyl-diphospho-N-acetylmuramoyl--N-acetylglucosamine-L-ala-D-glu-meso-2-6-diaminopimeloyl-D-ala-D-ala + Peptidoglycan polymer (n-1 subunits) <=> Bactoprenyl diphosphate + Peptidoglycan polymer (n subunits) in the cytosol. Peptidoglycan subunit synthesis, encoded by SLIP_RS03525 and SLIP_RS06785 and SLIP_RS05445.
- Prenol-45n teichoic acid-alanine substituted + Peptidoglycan polymer (n-1 subunits) => H+ + Undecaprenylphosphate + glycerol teichoic acid (n=45), linked, D-ala substituted in the cytosol. Teichoic acid (D-alanine substituted) export (EC 3.6.3.40), no gene assigned.
- Prenol-45n teichoic acid + Peptidoglycan polymer (n-1 subunits) => H+ + Undecaprenylphosphate + glycerol teichoic acid (n=45), linked, unsubstituted in the cytosol. Teichoic acid (unsubstituted) export (EC 3.6.3.40), no gene assigned.
- Prenol-45n teichoic acid-glucose substituted + Peptidoglycan polymer (n-1 subunits) => H+ + Undecaprenylphosphate + glycerol teichoic acid (n=45), linked, glucose substituted in the cytosol. Teichoic acid (glucose substituted) export (EC 3.6.3.40), no gene assigned.
- Glycerol-3-phosphate + CDP-1,2-dianteisoheptadecanoylglycerol <=> CMP + Dianteisoheptadecanoylphosphatidylglycerophosphate in the cytosol. anteisoheptadecanoyl-CDPdiacylglycerol:sn-glycerol-3-phosphate 3-phosphatidyltransferase (EC 2.7.8.5), encoded by SLIP_RS05150.
- H2O + Dianteisoheptadecanoylphosphatidylglycerophosphate => Phosphate + H+ + Dianteisoheptadecanoylphosphatidylglycerol in the cytosol. anteisoheptadecanoyl-Phosphatidylglycerophosphate phosphohydrolase (EC 3.1.3.27), no gene assigned.
- 2 Dianteisoheptadecanoylphosphatidylglycerol => Glycerol + Anteisoheptadecanoylcardiolipin (B. subtilis) in the cytosol. anteisoheptadecanoyl-cardiolipin synthase, no gene assigned.
- Glycerol-3-phosphate + fa12coa => CoA + 1-anteisoheptadecanoyl-sn-glycerol 3-phosphate in the cytosol. anteisoheptadecanoyl-glycerol-3-phosphate O-acyltransferase (EC 2.3.1.15), encoded by SLIP_RS07300 and SLIP_RS06390.
- CoA + 2 H+ + 12-methyl-tetra-decanoyl-ACP <=> fa4coa + ACP in the cytosol. 12-methyl-tetra-decanoyl-ACP:[acyl-carrier-protein] transferase (EC 2.3.1.0), encoded by SLIP_RS07180.
- Glycerol-3-phosphate + fa4coa => CoA + 1-anteisopentadecanoyl-sn-glycerol 3-phosphate in the cytosol. anteisopentadecanoyl-glycerol-3-phosphate O-acyltransferase (EC 2.3.1.15), encoded by SLIP_RS07300 and SLIP_RS06390.
- fa4coa + 1-anteisopentadecanoyl-sn-glycerol 3-phosphate => CoA + H+ + 1,2-dianteisopentadecanoyl-sn-glycerol 3-phosphate in the cytosol. anteisopentadecanoyl-1-acylglycerol-3-phosphate O-acyltransferase (EC 2.3.1.51), encoded by SLIP_RS07365.
- CTP + 1,2-dianteisopentadecanoyl-sn-glycerol 3-phosphate <=> PPi + H+ + CDP-1,2-dianteisopentadecanoylglycerol in the cytosol. anteisopentadecanoyl-phosphatidate cytidylyltransferase (EC 2.7.7.41), encoded by SLIP_RS04890.
- L-Serine + CDP-1,2-dianteisopentadecanoylglycerol => CMP + 2 H+ + Dianteisopentadecanoylphosphatidylserine in the cytosol. anteisopentadecanoyl-CDPdiacylglycerol-serine O-phosphatidyltransferase (EC 2.7.8.8), encoded by SLIP_RS05420.
- 2 H+ + Dianteisopentadecanoylphosphatidylserine <=> CO2 + Dianteisopentadecanoylphosphatidylethanolamine in the cytosol. anteisopentadecanoyl-phosphatidylserine decarboxylase (EC 4.1.1.65), encoded by SLIP_RS05415.
- Glycerol-3-phosphate + CDP-1,2-dianteisopentadecanoylglycerol <=> CMP + Dianteisopentadecanoylphosphatidylglycerophosphate in the cytosol. anteisopentadecanoyl-CDPdiacylglycerol:sn-glycerol-3-phosphate 3-phosphatidyltransferase (EC 2.7.8.5), encoded by SLIP_RS05150.
- ATP + 1,2-Dianteisopentadecanoyl-sn-glycerol <=> ADP + 1,2-dianteisopentadecanoyl-sn-glycerol 3-phosphate in the cytosol. anteisopentadecanoyl-Diacylglycerol kinase (EC 2.7.1.107), encoded by SLIP_RS08130.
- CoA + 2 H+ + 12-methyl-tridecanoyl-ACP <=> fa1coa + ACP in the cytosol. 12-methyl-tridecanoyl-ACP:[acyl-carrier-protein] transferase (EC 2.3.1.0), encoded by SLIP_RS07180.
- fa1coa + 1-isotetradecanoyl-sn-glycerol 3-phosphate => CoA + H+ + 1,2-diisotetradecanoyl-sn-glycerol 3-phosphate in the cytosol. isotetradecanoyl-1-acylglycerol-3-phosphate O-acyltransferase (EC 2.3.1.51), encoded by SLIP_RS07365.
- CTP + 1,2-diisotetradecanoyl-sn-glycerol 3-phosphate <=> PPi + H+ + CDP-1,2-diisotetradecanoylglycerol in the cytosol. isotetradecanoyl-phosphatidate cytidylyltransferase (EC 2.7.7.41), encoded by SLIP_RS04890.
- L-Serine + CDP-1,2-diisotetradecanoylglycerol => CMP + 2 H+ + Diisotetradecanoylphosphatidylserine in the cytosol. isotetradecanoyl-CDPdiacylglycerol-serine O-phosphatidyltransferase (EC 2.7.8.8), encoded by SLIP_RS05420.
- 2 H+ + Diisotetradecanoylphosphatidylserine <=> CO2 + Diisotetradecanoylphosphatidylethanolamine in the cytosol. isotetradecanoyl-phosphatidylserine decarboxylase (EC 4.1.1.65), encoded by SLIP_RS05415.
- Glycerol-3-phosphate + CDP-1,2-diisotetradecanoylglycerol <=> CMP + Diisotetradecanoylphosphatidylglycerophosphate in the cytosol. isotetradecanoyl-CDPdiacylglycerol:sn-glycerol-3-phosphate 3-phosphatidyltransferase (EC 2.7.8.5), encoded by SLIP_RS05150.
- ATP + 1,2-Diisotetradecanoyl-sn-glycerol <=> ADP + 1,2-diisotetradecanoyl-sn-glycerol 3-phosphate in the cytosol. isotetradecanoyl-Diacylglycerol kinase (EC 2.7.1.107), encoded by SLIP_RS08130.
- Glycerol-3-phosphate + fa1coa => CoA + 1-isotetradecanoyl-sn-glycerol 3-phosphate in the cytosol. isotetradecanoyl-glycerol-3-phosphate O-acyltransferase (EC 2.3.1.15), encoded by SLIP_RS07300 and SLIP_RS06390.
- CoA + 2 H+ + 15-methyl-hexa-decanoyl-ACP <=> fa11coa + ACP in the cytosol. 15-methyl-hexa-decanoyl-ACP:[acyl-carrier-protein] transferase (EC 2.3.1.0), encoded by SLIP_RS07180.
- Glycerol-3-phosphate + fa11coa => CoA + 1-isoheptadecanoyl-sn-glycerol 3-phosphate in the cytosol. isoheptadecanoyl-glycerol-3-phosphate O-acyltransferase (EC 2.3.1.15), encoded by SLIP_RS07300 and SLIP_RS06390.
- fa11coa + 1-isoheptadecanoyl-sn-glycerol 3-phosphate => CoA + H+ + 1,2-diisoheptadecanoyl-sn-glycerol 3-phosphate in the cytosol. isoheptadecanoyl-1-acylglycerol-3-phosphate O-acyltransferase (EC 2.3.1.51), encoded by SLIP_RS07365.
- ATP + 1,2-Diisoheptadecanoyl-sn-glycerol <=> ADP + 1,2-diisoheptadecanoyl-sn-glycerol 3-phosphate in the cytosol. isoheptadecanoyl-Diacylglycerol kinase (EC 2.7.1.107), encoded by SLIP_RS08130.
- CTP + 1,2-diisoheptadecanoyl-sn-glycerol 3-phosphate <=> PPi + H+ + CDP-1,2-diisoheptadecanoylglycerol in the cytosol. isoheptadecanoyl-phosphatidate cytidylyltransferase (EC 2.7.7.41), encoded by SLIP_RS04890.
- L-Serine + CDP-1,2-diisoheptadecanoylglycerol => CMP + 2 H+ + Diisoheptadecanoylphosphatidylserine in the cytosol. isoheptadecanoyl-CDPdiacylglycerol-serine O-phosphatidyltransferase (EC 2.7.8.8), encoded by SLIP_RS05420.
- 2 H+ + Diisoheptadecanoylphosphatidylserine <=> CO2 + Diisoheptadecanoylphosphatidylethanolamine in the cytosol. isoheptadecanoyl-phosphatidylserine decarboxylase (EC 4.1.1.65), encoded by SLIP_RS05415.
- Glycerol-3-phosphate + CDP-1,2-diisoheptadecanoylglycerol <=> CMP + Diisoheptadecanoylphosphatidylglycerophosphate in the cytosol. isoheptadecanoyl-CDPdiacylglycerol:sn-glycerol-3-phosphate 3-phosphatidyltransferase (EC 2.7.8.5), encoded by SLIP_RS05150.
- H2O + Diisoheptadecanoylphosphatidylglycerophosphate => Phosphate + H+ + Diisoheptadecanoylphosphatidylglycerol in the cytosol. isoheptadecanoyl-Phosphatidylglycerophosphate phosphohydrolase (EC 3.1.3.27), no gene assigned.
- 2 Diisoheptadecanoylphosphatidylglycerol => Glycerol + Isoheptadecanoylcardiolipin (B. subtilis) in the cytosol. isoheptadecanoyl-cardiolipin synthase, no gene assigned.
- Isovaleryl-CoA + ACP <=> CoA + H+ + isovaleryl-ACP in the cytosol. 3-methylbutanoyl-CoA:[acyl-carrier-protein] transferase (EC 2.3.1.0), encoded by SLIP_RS07180.
- Malonyl-acyl-carrierprotein- + isovaleryl-ACP => CO2 + ACP + 5-methyl-3-oxo-hexanoyl-ACP in the cytosol. 3-methylbutanoyl-ACP:malonyl-[acyl-carrier-protein] C-acyltransferase (decarboxylating) (EC 2.3.1.0), encoded by SLIP_RS07165 and SLIP_RS07190.
- NADPH + H+ + 5-methyl-3-oxo-hexanoyl-ACP <=> NADP + 5-methyl-3-hydroxy-hexanoyl-ACP in the cytosol. 5-methyl-3-oxo-hexanoyl-ACP:NADP+ oxidoreductase (EC 1.1.1.0), encoded by SLIP_RS07175 and SLIP_RS00990 and SLIP_RS02260 and SLIP_RS10335 and SLIP_RS02345.
- 5-methyl-3-hydroxy-hexanoyl-ACP => H2O + 5-methyl-trans-hex-2-enoyl-ACP in the cytosol. 5-methyl-3-hydroxy-hexanoyl-ACP hydro-lyase (EC 4.2.1.0), no gene assigned.
- NADH + H+ + 5-methyl-trans-hex-2-enoyl-ACP => NAD + 5-methyl-hexanoyl-ACP in the cytosol. 5-methyl-trans-hex-2-enoyl-ACP:NAD+ oxidoreductase (A-specific) (EC 1.3.1.0), no gene assigned.
- Malonyl-acyl-carrierprotein- + 5-methyl-hexanoyl-ACP => CO2 + ACP + 7-methyl-3-oxo-octanoyl-ACP in the cytosol. 5-methyl-hexanoyl-ACP:malonyl-[acyl-carrier-protein] C-acyltransferase (decarboxylating) (EC 2.3.1.0), encoded by SLIP_RS07165 and SLIP_RS07190.
- NADPH + H+ + 7-methyl-3-oxo-octanoyl-ACP <=> NADP + 7-methyl-3-hydroxy-octanoyl-ACP in the cytosol. 7-methyl-3-oxo-octanoyl-ACP:NADP+ oxidoreductase (EC 1.1.1.0), encoded by SLIP_RS07175 and SLIP_RS00990 and SLIP_RS02260 and SLIP_RS10335 and SLIP_RS02345.
- 7-methyl-3-hydroxy-octanoyl-ACP => H2O + 7-methyl-trans-oct-2-enoyl-ACP in the cytosol. 7-methyl-3-hydroxy-octanoyl-ACP hydro-lyase (EC 4.2.1.0), no gene assigned.
- NADH + H+ + 7-methyl-trans-oct-2-enoyl-ACP => NAD + 7-methyl-octanoyl-ACP in the cytosol. 7-methyl-trans-oct-2-enoyl-ACP:NAD+ oxidoreductase (A-specific) (EC 1.3.1.0), no gene assigned.
- Malonyl-acyl-carrierprotein- + 7-methyl-octanoyl-ACP => CO2 + ACP + 9-methyl-3-oxo-decanoyl-ACP in the cytosol. 7-methyl-octanoyl-ACP:malonyl-[acyl-carrier-protein] C-acyltransferase (decarboxylating) (EC 2.3.1.0), encoded by SLIP_RS07165 and SLIP_RS07190.
- NADPH + H+ + 9-methyl-3-oxo-decanoyl-ACP <=> NADP + 9-methyl-3-hydroxy-decanoyl-ACP in the cytosol. 9-methyl-3-oxo-decanoyl-ACP:NADP+ oxidoreductase (EC 1.1.1.0), encoded by SLIP_RS07175 and SLIP_RS00990 and SLIP_RS02260 and SLIP_RS10335 and SLIP_RS02345.
- 9-methyl-3-hydroxy-decanoyl-ACP => H2O + 9-methyl-trans-dec-2-enoyl-ACP in the cytosol. 9-methyl-3-hydroxy-decanoyl-ACP hydro-lyase (EC 4.2.1.0), no gene assigned.
- NADH + H+ + 9-methyl-trans-dec-2-enoyl-ACP => NAD + 9-methyl-decanoyl-ACP in the cytosol. 9-methyl-trans-dec-2-enoyl-ACP:NAD+ oxidoreductase (A-specific) (EC 1.3.1.0), no gene assigned.
- Malonyl-acyl-carrierprotein- + 9-methyl-decanoyl-ACP => CO2 + ACP + 11-methyl-3-oxo-dodecanoyl-ACP in the cytosol. 9-methyl-decanoyl-ACP:malonyl-[acyl-carrier-protein] C-acyltransferase (decarboxylating) (EC 2.3.1.0), encoded by SLIP_RS07165 and SLIP_RS07190.
- NADPH + H+ + 11-methyl-3-oxo-dodecanoyl-ACP <=> NADP + 11-methyl-3-hydroxy-dodecanoyl-ACP in the cytosol. 11-methyl-3-oxo-dodecanoyl-ACP:NADP+ oxidoreductase (EC 1.1.1.0), encoded by SLIP_RS07175 and SLIP_RS00990 and SLIP_RS02260 and SLIP_RS10335 and SLIP_RS02345.
- 11-methyl-3-hydroxy-dodecanoyl-ACP => H2O + 11-methyl-trans-dodec-2-enoyl-ACP in the cytosol. 11-methyl-3-hydroxy-dodecanoyl-ACP hydro-lyase (EC 4.2.1.0), no gene assigned.
- NADH + H+ + 11-methyl-trans-dodec-2-enoyl-ACP => NAD + 11-methyl-dodecanoyl-ACP in the cytosol. 11-methyl-trans-dodec-2-enoyl-ACP:NAD+ oxidoreductase (A-specific) (EC 1.3.1.0), no gene assigned.
- Malonyl-acyl-carrierprotein- + 11-methyl-dodecanoyl-ACP => CO2 + ACP + 13-methyl-3-oxo-tetra-decanoyl-ACP in the cytosol. 11-methyl-dodecanoyl-ACP:malonyl-[acyl-carrier-protein] C-acyltransferase (decarboxylating) (EC 2.3.1.0), encoded by SLIP_RS07165 and SLIP_RS07190.
- NADPH + H+ + 13-methyl-3-oxo-tetra-decanoyl-ACP <=> NADP + 13-methyl-3-hydroxy-tetra-decanoyl-ACP in the cytosol. 13-methyl-3-oxo-tetra-decanoyl-ACP:NADP+ oxidoreductase (EC 1.1.1.0), encoded by SLIP_RS07175 and SLIP_RS00990 and SLIP_RS02260 and SLIP_RS10335 and SLIP_RS02345.
- 13-methyl-3-hydroxy-tetra-decanoyl-ACP => H2O + 13-methyl-trans-tetra-dec-2-enoyl-ACP in the cytosol. 13-methyl-3-hydroxy-tetra-decanoyl-ACP hydro-lyase (EC 4.2.1.0), no gene assigned.
- NADH + H+ + 13-methyl-trans-tetra-dec-2-enoyl-ACP => NAD + 13-methyl-tetra-decanoyl-ACP in the cytosol. 13-methyl-trans-tetra-dec-2-enoyl-ACP:NAD+ oxidoreductase (A-specific) (EC 1.3.1.0), no gene assigned.
- Malonyl-acyl-carrierprotein- + 13-methyl-tetra-decanoyl-ACP => CO2 + ACP + 15-methyl-3-oxo-hexa-decanoyl-ACP in the cytosol. 13-methyl-tetra-decanoyl-ACP:malonyl-[acyl-carrier-protein] C-acyltransferase (decarboxylating) (EC 2.3.1.0), encoded by SLIP_RS07165 and SLIP_RS07190.
- NADPH + H+ + 15-methyl-3-oxo-hexa-decanoyl-ACP <=> NADP + 15-methyl-3-hydroxy-hexa-decanoyl-ACP in the cytosol. 15-methyl-3-oxo-hexa-decanoyl-ACP:NADP+ oxidoreductase (EC 1.1.1.0), encoded by SLIP_RS07175 and SLIP_RS00990 and SLIP_RS02260 and SLIP_RS10335 and SLIP_RS02345.
- 15-methyl-3-hydroxy-hexa-decanoyl-ACP => H2O + 15-methyl-trans-hexa-dec-2-enoyl-ACP in the cytosol. 15-methyl-3-hydroxy-hexa-decanoyl-ACP hydro-lyase (EC 4.2.1.0), no gene assigned.
- NADH + H+ + 15-methyl-trans-hexa-dec-2-enoyl-ACP => NAD + 15-methyl-hexa-decanoyl-ACP in the cytosol. 15-methyl-trans-hexa-dec-2-enoyl-ACP:NAD+ oxidoreductase (A-specific) (EC 1.3.1.0), no gene assigned.
- NADPH + H+ + 4-methyl-3-oxo-pentanoyl-ACP <=> NADP + 4-methyl-3-hydroxy-pentanoyl-ACP in the cytosol. 4-methyl-3-oxo-pentanoyl-ACP:NADP+ oxidoreductase (EC 1.1.1.0), encoded by SLIP_RS07175 and SLIP_RS00990 and SLIP_RS02260 and SLIP_RS10335 and SLIP_RS02345.
- NADPH + H+ + 4-methyl-3-oxo-hexanoyl-ACP <=> NADP + 4-methyl-3-hydroxy-hexanoyl-ACP in the cytosol. 4-methyl-3-oxo-hexanoyl-ACP:NADP+ oxidoreductase (EC 1.1.1.0), encoded by SLIP_RS07175 and SLIP_RS00990 and SLIP_RS02260 and SLIP_RS10335 and SLIP_RS02345.
- 4-methyl-3-hydroxy-hexanoyl-ACP => H2O + 4-methyl-trans-hex-2-enoyl-ACP in the cytosol. 4-methyl-3-hydroxy-hexanoyl-ACP hydro-lyase (EC 4.2.1.0), no gene assigned.
- NADH + H+ + 4-methyl-trans-hex-2-enoyl-ACP => NAD + 4-methyl-hexanoyl-ACP in the cytosol. 4-methyl-trans-hex-2-enoyl-ACP:NAD+ oxidoreductase (A-specific) (EC 1.3.1.0), no gene assigned.
- Malonyl-acyl-carrierprotein- + 4-methyl-hexanoyl-ACP => CO2 + ACP + 6-methyl-3-oxo-octanoyl-ACP in the cytosol. 4-methyl-hexanoyl-ACP:malonyl-[acyl-carrier-protein] C-acyltransferase (decarboxylating) (EC 2.3.1.0), encoded by SLIP_RS07165 and SLIP_RS07190.
- NADPH + H+ + 6-methyl-3-oxo-octanoyl-ACP <=> NADP + 6-methyl-3-hydroxy-octanoyl-ACP in the cytosol. 6-methyl-3-oxo-octanoyl-ACP:NADP+ oxidoreductase (EC 1.1.1.0), encoded by SLIP_RS07175 and SLIP_RS00990 and SLIP_RS02260 and SLIP_RS10335 and SLIP_RS02345.
- 6-methyl-3-hydroxy-octanoyl-ACP => H2O + 6-methyl-trans-oct-2-enoyl-ACP in the cytosol. 6-methyl-3-hydroxy-octanoyl-ACP hydro-lyase (EC 4.2.1.0), no gene assigned.